A KEGG organism pathway
Organism: Chitinophaga sancti (Prokaryotes > Bacteria > Bacteroidota > Chitinophaga)
Projected from a reference pathway through KEGG orthologs, so not all of it need apply to this organism.

[Reactions]
* Acetaldehyde => Acetyl-CoA. Acetaldehyde + CoA + NAD+ <=> Acetyl-CoA + NADH + H+ (R00228, EC 1.2.1.10). Catalysed by acetaldehyde dehydrogenase / alcohol dehydrogenase: adhE (SIO70_19765).
* Phenol => 4-Hydroxybenzoate. 4-Hydroxybenzoate <=> Phenol + CO2 (R01238, EC 4.1.1.61). Catalysed by flavin prenyltransferase: SIO70_12670, SIO70_16100.
* epsilon-Caprolactone => 6-Hydroxyhexanoic acid. epsilon-Caprolactone + H2O <=> 6-Hydroxyhexanoic acid (R03751, EC 3.1.1.17). Catalysed by gluconolactonase: SIO70_22845.
* 1-Hydroxymethylnaphthalene => 1-Naphthaldehyde. 1-Hydroxymethylnaphthalene + NAD+ <=> 1-Naphthaldehyde + NADH + H+ (R06917, EC 1.1.1.1). Catalysed by S-(hydroxymethyl)glutathione dehydrogenase / alcohol dehydrogenase: SIO70_23790; acetaldehyde dehydrogenase / alcohol dehydrogenase: adhE; alcohol dehydrogenase, propanol-preferring: SIO70_19120.
* (2-Naphthyl)methanol => 2-Naphthaldehyde. (2-Naphthyl)methanol + NAD+ <=> 2-Naphthaldehyde + NADH + H+ (R06927, EC 1.1.1.1). Catalysed by S-(hydroxymethyl)glutathione dehydrogenase / alcohol dehydrogenase: SIO70_23790; acetaldehyde dehydrogenase / alcohol dehydrogenase: adhE; alcohol dehydrogenase, propanol-preferring: SIO70_19120.

The pathway described above: Degradation of aromatic compounds - Chitinophaga sancti
KEGG pathway csac01220
Class: Pathway map
